AGORA2 Campylobacter jejuni subsp jejuni LMG 23218: Vitamin B12 metabolism
Organism: Campylobacter jejuni subsp jejuni LMG 23218
11 reactions and 2 genes.

reaction | equation | compartment | EC | gene rule | PMID
ADCOBASr: adenosylcobinamide amidohydrolase | adenosyl-cobyric acid + 1-Aminopropan-2-ol <=> Adenosyl cobinamide + H2O | cytosol | 3.5.1.90 | WP_002825815.1 | -
ADOCBIK: Adenosyl cobinamide kinase | Adenosyl cobinamide + ATP => Adenosyl cobinamide phosphate + ADP + H+ | cytosol | 2.7.1.156 | - | -
ACBIPGT: Adenosyl cobinamide phosphate guanyltransferase | Adenosyl cobinamide phosphate + GTP + H+ => Adenosine-GDP-cobinamide + Diphosphate | cytosol | 2.7.1.156 | - | -
ADOCBLS: Adenosylcobalamin 5-phosphate synthase | Adenosine-GDP-cobinamide + N1-(alpha-D-ribosyl)-5,6-dimethylbenzimidazole => Adenosylcobalamin + GMP + H+ | cytosol | 3.1.3.73 | - | -
CBIAT: Cobinamide adenyltransferase | ATP + Cobinamide + H+ <=> Adenosyl cobinamide + triphosphate(5-) | cytosol | 2.5.1.17 | - | -
CPPPGO2: Oxygen Independent coproporphyrinogen-III oxidase | 2 S-Adenosyl-L-methionine + Coproporphyrinogen III => 2 CO2 + 2 5-Deoxyadenosine + 2 L-methionine + Protoporphyrinogen IX | cytosol | 1.3.99.22 | CJE102_RS06995 | -
PPPGO3: protoporphyrinogen oxidase (anaerobic) | 3 Fumarate + Protoporphyrinogen IX => Protoporphyrin + 3 Succinate | cytosol | 1.3.3.4 | - | -
RZ5PP: alpha-ribazole 5-phosphate phosphatase | N1-(5-Phospho-alpha-D-ribosyl)-5,6-dimethylbenzimidazole + H2O => phosphate + N1-(alpha-D-ribosyl)-5,6-dimethylbenzimidazole | cytosol | 3.1.3.- | - | -
UPP3MT: uroporphyrinogen methyltransferase | 2 S-Adenosyl-L-methionine + Uroporphyrinogen III => 2 S-Adenosyl-L-homocysteine + dihydrosirohydrochlorin + H+ | cytosol | 2.1.1.107 | - | -
SHCHD2: sirohydrochlorin dehydrogenase (NAD) | dihydrosirohydrochlorin + NAD+ => H+ + NADH + sirohydrochlorin | cytosol | 1.3.1.76, 2.1.1.107 | - | -
SHCHF: sirohydrochlorin ferrochelatase | Fe2+ + sirohydrochlorin => 3 H+ + Siroheme | cytosol | 2.1.1.107, 1.3.1.76, 4.99.1.4 | - | -

Genes: WP_002825815.1, CJE102_RS06995